A KEGG organism pathway
Organism: Polynucleobacter sp. KF022 (Prokaryotes > Bacteria > Betaproteobacteria > Polynucleobacter)
Projected from a reference pathway through KEGG orthologs, so not all of it need apply to this organism.
Only part of this genome's gene assignments is listed here.

Reactions:
D-Glucose 1-phosphate => UDP-glucose. UTP + D-Glucose 1-phosphate <=> Diphosphate + UDP-glucose (R00289, EC 2.7.7.9). Catalysed by UTP--glucose-1-phosphate uridylyltransferase: galU-1 (PKF022_15300).

This pathway is Pentose and glucuronate interconversions - Polynucleobacter sp. KF022.
KEGG pathway polk00040
Class: Metabolism > Carbohydrate metabolism
